One subsystem of Lactobacillus kefiranofaciens subsp. kefirgranum DSM 10550 = JCM 8572 (Tjmoutinho/Lactobacillus), a genome-scale metabolic model of Lactobacillus kefiranofaciens subsp. kefirgranum DSM 10550 = JCM 8572: 9 reactions and 7 genes.
The model file names no subsystems; reactions are grouped by the subsystem or pathway that their identifiers have in BiGG, VMH, KEGG or MetaCyc, so a group may be only a fragment of its pathway.

1. 5-methyltetrahydrofolate:NADP+ oxidoreductase, EC 1.5.1.20
   NADP + 5-Methyltetrahydrofolate <=> NADPH + H+ + 5-10-Methylenetetrahydrofolate  (cytosol)
   Genes: 1423828_._4_._peg_._495

2. 5,10-methylenetetrahydrofolate:NADP+ oxidoreductase, EC 1.5.1.5
   NADP + 5-10-Methylenetetrahydrofolate <=> NADPH + 5-10-Methenyltetrahydrofolate  (cytosol)
   Genes: 1423828_._4_._peg_._668 and 1423828_._4_._peg_._668

3. 5,10-Methenyltetrahydrofolate 5-hydrolase(decyclizing), EC 3.5.4.9
   H2O + 5-10-Methenyltetrahydrofolate <=> H+ + 10-Formyltetrahydrofolate  (cytosol)
   Genes: (1423828_._4_._peg_._1197 or 1423828_._4_._peg_._1833) or (1423828_._4_._peg_._668 and 1423828_._4_._peg_._668)

4. Formate:tetrahydrofolate ligase (ADP-forming), EC 6.3.4.3
   ATP + Formate + Tetrahydrofolate <=> ADP + Phosphate + 10-Formyltetrahydrofolate  (cytosol)
   Genes: 1423828_._4_._peg_._1197 or 1423828_._4_._peg_._1833

5. 5-methyltetrahydrofolate:NAD+ oxidoreductase, EC 1.5.1.20
   NAD + 5-Methyltetrahydrofolate <=> NADH + H+ + 5-10-Methylenetetrahydrofolate  (cytosol)
   Genes: 1423828_._4_._peg_._495

6. 5-Formyltetrahydrofolate:L-glutamate N-formiminotransferase, EC 2.1.2.5
   L-Glutamate + 5-Formyltetrahydrofolate <=> H+ + Tetrahydrofolate + N-Formyl-L-glutamate  (cytosol)
   Genes: 1423828_._4_._peg_._678

7. 5,6,7,8-Tetrahydrofolate:NADP+ oxidoreductase, EC 1.5.1.3
   NADP + Tetrahydrofolate <=> NADPH + H+ + Dihydrofolate  (cytosol)
   Genes: 1423828_._4_._peg_._1647

8. Dihydrofolate:NADP+ oxidoreductase, EC 1.5.1.3
   NADP + Dihydrofolate <=> NADPH + H+ + Folate  (cytosol)
   Genes: 1423828_._4_._peg_._1647

9. 5-Formyltetrahydrofolate cyclo-ligase (ADP-forming), EC 6.3.3.2
   ATP + 5-Formyltetrahydrofolate => ADP + Phosphate + 5-10-Methenyltetrahydrofolate  (cytosol)
   Genes: 1423828_._4_._peg_._2089

Genes: 1423828_._4_._peg_._495, 1423828_._4_._peg_._668, 1423828_._4_._peg_._678, 1423828_._4_._peg_._1197, 1423828_._4_._peg_._1833, 1423828_._4_._peg_._2089, 1423828_._4_._peg_._1647

Subsystem: One carbon pool by folate